Alcanivorax-pacificus (paromita98/RECONSTRUCTION-OF-GENOME-SCALE-METABOLIC-MODEL): pyrimidine deoxyribonucleotides dephosphorylation
Organism: Isoalcanivorax pacificus
15 reactions and 1 gene.

- H2O + NAD → 2 H+ + AMP + Nicotinamide ribonucleotide in the cytosol. NAD+ phosphohydrolase (EC 3.6.1.23, 3.6.1.9, 3.6.1.19), encoded by NZ_CP004387_1_87064_86627. KEGG R00103; MetaNetX MNXR101861.
- H2O + FAD → 2 H+ + AMP + FMN in the cytosol. FAD nucleotidohydrolase (EC 3.6.1.23, 3.6.1.9, 3.6.1.19), encoded by NZ_CP004387_1_87064_86627. KEGG R00160; MetaNetX MNXR99209.
- H2O + UDP-glucose → 2 H+ + UMP + Glucose-1-phosphate in the cytosol. UDP-glucose glucophosphohydrolase (EC 3.6.1.23, 3.6.1.9, 3.6.1.19), encoded by NZ_CP004387_1_87064_86627. MetaNetX MNXR105070.
- H2O + GTP → PPi + 2 H+ + GMP in the cytosol. GTP diphosphohydrolase (diphosphate-forming) (EC 3.6.1.23, 3.6.1.9, 3.6.1.19), encoded by NZ_CP004387_1_87064_86627. KEGG R00426; MetaNetX MNXR102052.
- H2O + 3-phosphoadenylylsulfate → 2 H+ + Adenosine 3-5-bisphosphate + Sulfate in the cytosol. 3'-phosphoadenylyl-sulfate sulfohydrolase (EC 3.6.1.23, 3.6.1.9, 3.6.1.19), encoded by NZ_CP004387_1_87064_86627. KEGG R00507; MetaNetX MNXR102378.
- H2O + UTP → PPi + 2 H+ + UMP in the cytosol. Uridine triphosphate pyrophosphohydrolase (EC 3.6.1.23, 3.6.1.9, 3.6.1.19), encoded by NZ_CP004387_1_87064_86627. KEGG R00662; MetaNetX MNXR102055.
- H2O + ITP → PPi + 2 H+ + IMP in the cytosol. Inosine 5'-triphosphate pyrophosphohydrolase (EC 3.6.1.23, 3.6.1.9, 3.6.1.19), encoded by NZ_CP004387_1_87064_86627. KEGG R00720; MetaNetX MNXR102056.
- H2O + dGTP → PPi + 2 H+ + dGMP in the cytosol. 2'-Deoxyguanosine 5'-triphosphate diphosphohydrolase (EC 3.6.1.23, 3.6.1.9, 3.6.1.19), encoded by NZ_CP004387_1_87064_86627. KEGG R01855; MetaNetX MNXR102049.
- H2O + dUTP → PPi + 2 H+ + dUMP in the cytosol. dUTP nucleotidohydrolase (EC 3.6.1.23, 3.6.1.9, 3.6.1.19), encoded by NZ_CP004387_1_87064_86627. KEGG R02100; MetaNetX MNXR97822.
- H2O + XTP → PPi + 2 H+ + XMP in the cytosol. XTP pyrophosphohydrolase (EC 3.6.1.23, 3.6.1.9, 3.6.1.19), encoded by NZ_CP004387_1_87064_86627. KEGG R02720; MetaNetX MNXR102051.
- H2O + Deamido-NAD → 2 H+ + AMP + Nicotinate ribonucleotide in the cytosol. Deamino-NAD+ nucleotidohydrolase (EC 3.6.1.23, 3.6.1.9, 3.6.1.19), encoded by NZ_CP004387_1_87064_86627. KEGG R03004; MetaNetX MNXR97624.
- H2O + Dephospho-CoA → 2 H+ + AMP + Phosphopantetheine in the cytosol. Dephospho-CoA nucleotidohydrolase (EC 3.6.1.23, 3.6.1.9, 3.6.1.19), encoded by NZ_CP004387_1_87064_86627. KEGG R03036; MetaNetX MNXR97763.
- H2O + dITP → PPi + 2 H+ + dIMP in the cytosol. 2'-Deoxyinosine-5'-triphosphate pyrophosphohydrolase (EC 3.6.1.23, 3.6.1.9, 3.6.1.19), encoded by NZ_CP004387_1_87064_86627. KEGG R03531; MetaNetX MNXR102050.
- H2O + Dinucleotide → 2 Mononucleotide in the cytosol. Dinucleotide nucleotidohydrolase (EC 3.6.1.23, 3.6.1.9, 3.6.1.19), encoded by NZ_CP004387_1_87064_86627. KEGG R00056; MetaNetX MNXR106363.
- H2O + 6-Thioinosine-5'-triphosphate → PPi + H+ + 6-Thioinosine 5'-monophosphate in the cytosol. inosine triphosphate pyrophosphatase (EC 3.6.1.23, 3.6.1.9, 3.6.1.19), encoded by NZ_CP004387_1_87064_86627. KEGG R08243; MetaNetX MNXR111800.